Pyrimidine catabolism in Bacteroidales nov ERR2221200
Subsystem of AGORA2 Bacteroidales nov ERR2221200, a genome-scale metabolic model of Bacteroidales nov ERR2221200, version 2.01. It holds 9 reactions and 6 genes.

1. DCMP Deaminase (DCMPDA), EC 3.5.4.12
   dCMP + H2O + H+ <-> dUMP + Ammonium  (cytosol)
   Genes: ERR2221200.contigs.RAST.CDS.1636

2. 5-Nucleotidase (dUMP) (NTD1), EC 3.1.3.5, 3.1.3.89
   dUMP + H2O -> Deoxyuridine + phosphate  (cytosol)
   Genes: (ERR2221200.contigs.RAST.CDS.1707 or ERR2221200.contigs.RAST.CDS.2257) or ERR2221200.contigs.RAST.CDS.1106

3. DUTP Diphosphatase (DUTPDP), EC 3.6.1.-, 3.6.1.23, 3.6.1.9
   dUTP + H2O -> dUMP + H+ + Diphosphate  (cytosol)
   Genes: ERR2221200.contigs.RAST.CDS.2735

4. 5-Nucleotidase (UMP) (NTD2), EC 3.1.3.5
   H2O + UMP -> phosphate + Uridine  (cytosol)
   Genes: ERR2221200.contigs.RAST.CDS.2257 or ERR2221200.contigs.RAST.CDS.1707

5. 5-Nucleotidase (dCMP) (NTD3), EC 3.1.3.5, 3.1.3.89
   dCMP + H2O -> Deoxycytidine + phosphate  (cytosol)
   Genes: ERR2221200.contigs.RAST.CDS.1707 or ERR2221200.contigs.RAST.CDS.2257

6. Deoxycytidine Deaminase (DCYTD), EC 3.5.4.5
   Deoxycytidine + H2O + H+ -> Deoxyuridine + Ammonium  (cytosol)
   Genes: ERR2221200.contigs.RAST.CDS.2315

7. 5-Nucleotidase (CMP) (NTD4), EC 3.1.3.5, 3.1.3.91
   CMP + H2O -> Cytidine + phosphate  (cytosol)
   Genes: ERR2221200.contigs.RAST.CDS.2257 or ERR2221200.contigs.RAST.CDS.1707

8. Cytidine Deaminase (CYTD), EC 3.5.4.5
   Cytidine + H2O + H+ -> Ammonium + Uridine  (cytosol)
   Genes: ERR2221200.contigs.RAST.CDS.2315

9. 5-Nucleotidase (dTMP) (NTD5), EC 3.1.3.35, 3.1.3.5, 3.1.3.89
   dTMP + H2O -> phosphate + Thymidine  (cytosol)
   Genes: ERR2221200.contigs.RAST.CDS.2257 or ERR2221200.contigs.RAST.CDS.1707

Genes: ERR2221200.contigs.RAST.CDS.2315, ERR2221200.contigs.RAST.CDS.1636, ERR2221200.contigs.RAST.CDS.2735, ERR2221200.contigs.RAST.CDS.1707, ERR2221200.contigs.RAST.CDS.2257, ERR2221200.contigs.RAST.CDS.1106